1950516.0 (lanl/friendlyNets), a genome-scale metabolic model of Bacteroidales bacterium UBA3764: subsystems with one or two reactions
The model file names no subsystems; reactions are grouped by the subsystem or pathway that their identifiers have in BiGG, VMH, KEGG or MetaCyc, so a group may be only a fragment of its pathway.

Biosynthesis of siderophore group nonribosomal peptides
1. Isochorismate pyruvate-hydrolase, EC 3.3.2.1
   H2O + Isochorismate -> Pyruvate + 2,3-Dihydroxy-2,3-dihydrobenzoate  (cytosol)
   Genes: MDA3822541.1 or MDA3821622.1

glycerol-3-phosphate to cytochrome bo oxidase electron transfer
1. sn-glycerol 3-phosphate:ubiquinone-8 oxidoreductase, EC 1.1.5.3, 1.1.99.5
   Glycerol-3-phosphate + Ubiquinone-8 -> Glycerone-phosphate + Ubiquinol-8  (cytosol)
   Genes: MDA3821219.1
2. anaerobic glycerol-3-phosphate dehydrogenase, EC 1.1.5.3, 1.1.99.5
   Glycerol-3-phosphate + 2-Demethylmenaquinone 8 -> Glycerone-phosphate + 2-Demethylmenaquinol 8  (cytosol)
   Genes: MDA3821219.1

superpathway of (Kdo)2-lipid A biosynthesis
1. D-arabinose-5-phosphate aldose-ketose-isomerase, EC 5.3.1.13
   D-Arabinose5-phosphate <-> D-Ribulose5-phosphate  (cytosol)
   Genes: MDA3822542.1 or MDA3822059.1 or MDA3822387.1

D-arabinose degradation II
1. D-arabinose aldose-ketose-isomerase, EC 5.3.1.3
   D-Arabinose <-> D-Ribulose  (cytosol)
   Genes: MDA3822173.1

Taurine and hypotaurine metabolism
1. ATP:acetate phosphotransferase, EC 2.7.2.1, 2.7.2.15
   ATP + Acetate <-> Acetylphosphate + ADP  (cytosol)
   Genes: MDA3821058.1
2. acetyl-CoA:phosphate acetyltransferase, EC 2.3.1.8
   Phosphate + Acetyl-CoA <-> CoA + Acetylphosphate  (cytosol)
   Genes: MDA3822096.1 or MDA3821059.1

2-deoxy-D-glucose 6-phosphate degradation
1. 2-deoxy-D-gluconate 3-dehydrogenase, EC 1.1.1.125
   2-Deoxy-D-gluconate + NAD <-> 3-Dehydro-2-deoxy-D-gluconate + NADH + H+  (cytosol)
   Genes: MDA3824285.1
2. 2-Deoxy-D-glucose 6-phosphate phosphohydrolase, EC 3.1.3.68
   2-Deoxy-D-glucose 6-phosphate + H2O -> 2-Deoxy-D-glucose + Phosphate + H+  (cytosol)
   Genes: MDA3823917.1

Cyanoamino acid metabolism
1. (5-Glutamyl)-peptide:amino-acid 5-glutamyltransferase, EC 2.3.2.2
   L-3-Cyanoalanine + L-Glutamate <-> gamma-Glutamyl-beta-cyanoalanine + H2O  (cytosol)
   Genes: MDA3821278.1

Sulfur metabolism
1. AMP,sulfite:acceptor oxidoreductase (adenosine-5'-phosphosulfate-forming), EC 1.8.99.2
   APS + FADH2 -> FAD + AMP + 2 H+ + Sulfite  (cytosol)
   Genes: MDA3822062.1
2. adenosine 3',5'-bisphosphate,sulfite:oxidized-thioredoxin oxidoreductase (3'-phosphoadenosine-5'-phosphosulfate -forming), EC 1.8.4.8
   3-phosphoadenylylsulfate + trdrd -> Adenosine 3-5-bisphosphate + H+ + Sulfite + trdox  (cytosol)
   Genes: MDA3822921.1

L-lysine biosynthesis I
1. L-Aspartate-4-semialdehyde hydro-lyase (adding pyruvate and cyclizing), EC 4.2.1.52
   L-Aspartate4-semialdehyde + Pyruvate -> Dihydrodipicolinate + 2 H2O + H+  (cytosol)
   Genes: MDA3823982.1

glycerol degradation I
1. glycerol transport in/out via diffusion reversible
   Glycerol [cytosol] <-> Glycerol [extracellular space]
   Genes: MDA3821916.1

L-idonate degradation
1. D-Gluconate:NADP+ 5-oxidoreductase, EC 1.1.1.69
   GLCN + NADP <-> 5-Dehydrogluconate + NADPH + H+  (cytosol)
   Genes: MDA3823771.1

superoxide radicals degradation
1. Superoxide:superoxide oxidoreductase, EC 1.15.1.1
   O2 + H2O2 -> 2 O2- + 2 H+  (cytosol)
   Genes: MDA3823920.1

choline-O-sulfate degradation
1. Choline sulfate sulfohydrolase, EC 3.1.6.6
   Choline sulfate + H2O -> Choline + Sulfate + H+  (cytosol)
   Genes: MDA3823886.1 or MDA3821777.1 or MDA3824120.1

Lipid A-core biosynthesis (E. coli K-12)
1. heptosyltransferase I (LPS core synthesis), EC 2.4.-.-
   kdo2-lipid a + 3 H+ + ADP-L-glycero-D-manno-heptose -> ADP + heptosyl-kdo2-lipidA  (cytosol)
2. heptosyltransferase II (LPS core synthesis), EC 2.-.-.-
   ADP-L-glycero-D-manno-heptose + heptosyl-kdo2-lipidA <-> heptosyl-heptosyl-kdo2-lipidA + ADP  (cytosol)
   Genes: MDA3822397.1

ATP biosynthesis
1. F(1)-ATPase, EC 3.6.3.14, 7.1.2.2
   ADP [cytosol] + Phosphate [cytosol] + 4 H+ [extracellular space] <-> H2O [cytosol] + ATP [cytosol] + 3 H+ [cytosol]
   Genes: (MDA3821502.1 and (MDA3821872.1 or MDA3822400.1 or MDA3824092.1) and (MDA3821871.1 or MDA3824093.1 or MDA3821500.1) and (MDA3821873.1 or MDA3822399.1) and MDA3821501.1) or MDA3821775.1 or MDA3821774.1 or MDA3821773.1

Tyrosine metabolism
1. 4-fumarylacetoacetate fumarylhydrolase, EC 3.7.1.2
   H+ + Fumarate + Acetoacetate <-> Fumarylacetoacetate + H2O  (cytosol)
   Genes: MDA3821479.1

D-Alanine metabolism
1. alanine racemase, EC 5.1.1.1
   L-Alanine <-> D-Alanine  (cytosol)
   Genes: MDA3822916.1 or MDA3823062.1 or MDA3821612.1
2. D-AlanineD-Alanine ligase (ADP-forming), EC 6.3.2.4
   ATP + 2 D-Alanine -> ADP + Phosphate + H+ + Ala-Ala  (cytosol)
   Genes: MDA3823264.1

superpathway of methylglyoxal degradation
1. D-lactate dehydrogenase, EC 1.1.-.-, 1.1.2.4, 1.1.5.-
   D-Lactate + Ubiquinone-8 -> Pyruvate + Ubiquinol-8  (cytosol)
   Genes: MDA3821130.1

aerobic respiration I (cytochrome c)
1. dihydronicotinamide adenine dinucleotide-coenzyme Q reductase, EC 1.6.5.2, 1.6.5.3, 1.6.5.9
   NADH + H+ + Ubiquinone-8 -> NAD + Ubiquinol-8  (cytosol)
   Genes: MDA3823234.1
2. fumarate reductase complex (i.e. FRD, involved in anaerobic respiration, repressed in aerobic respiration), EC 1.3.5.1, 1.3.99.1
   Succinate + Ubiquinone-8 <-> Fumarate + Ubiquinol-8  (cytosol)
   Genes: MDA3822668.1 or MDA3822666.1 or MDA3822667.1

fructoselysine and psicoselysine degradation
1. fructoselysine 3-epimerase, EC 5.1.3.41
   psicoselysine <-> fructoselysine  (cytosol)
   Genes: MDA3823071.1

Synthesis and degradation of ketone bodies
1. succinyl-CoA:acetoacetate CoA-transferase, EC 2.8.3.5
   Succinyl-CoA + Acetoacetate <-> Succinate + Acetoacetyl-CoA  (cytosol)
   Genes: MDA3821766.1 and MDA3821767.1
2. acetyl-CoA:acetoacetyl-CoA C-acetyltransferase (thioester-hydrolysing, carboxymethyl-forming), EC 2.3.3.10, 4.1.3.5
   H2O + Acetyl-CoA + Acetoacetyl-CoA -> CoA + H+ + HMG-CoA  (cytosol)

Selenocompound metabolism
1. ATP:selenide, water phosphotransferase, EC 2.7.9.3
   Selenide + H2O + ATP -> Selenophosphate + Phosphate + AMP + 2 H+  (cytosol)
   Genes: MDA3824139.1

pyruvate to cytochrome bo oxidase electron transfer
1. pyruvic (cytochrome b1) dehydrogenase, EC 1.2.2.2, 1.2.5.1
   H2O + Pyruvate + Ubiquinone-8 -> CO2 + Acetate + Ubiquinol-8  (cytosol)
   Genes: MDA3823910.1

long-chain fatty acid activation
1. acyl-coenzyme A ligase, EC 6.2.1.3
   ATP + CoA + ocdca -> PPi + AMP + H+ + strcoa  (cytosol)
   Genes: MDA3822228.1 or MDA3822925.1 or MDA3821412.1
2. acyl-coenzyme A ligase, EC 6.2.1.3
   ATP + CoA + Myristic acid -> PPi + AMP + H+ + Myristoyl-CoA  (cytosol)
   Genes: MDA3822228.1 or MDA3822925.1 or MDA3821412.1

Caprolactam degradation
1. epsilon-Caprolactone lactonohydrolase, EC 3.1.1.-, 3.1.1.17
   2-Oxepanone + H2O <-> 6-Hydroxyhexanoate + H+  (cytosol)
   Genes: MDA3822321.1

trehalose biosynthesis I
1. UDPglucose:D-glucose-6-phosphate 1-alpha-D-glucosyltransferase, EC 2.4.1.15
   UDP-glucose + D-glucose-6-phosphate <-> UDP + Trehalose 6-phosphate  (cytosol)
   Genes: MDA3824172.1

D-Glutamine and D-glutamate metabolism
1. UDP-N-acetylmuramoyl-L-alanine:D-glutamate ligase(ADP-forming), EC 6.3.2.9
   D-Glutamate + UDP-N-acetylmuramoyl-L-alanine + ATP -> ADP + Phosphate + H+ + UDP-N-acetylmuramoyl-L-alanyl-D-glutamate  (cytosol)
   Genes: MDA3823563.1

beta-Alanine metabolism
1. 3-aminopropanal:NAD+ oxidoreductase, EC 1.2.1.-, 1.2.1.19, 1.2.1.3
   beta-Alanine + NADH + 2 H+ <-> 3-Aminopropanal + H2O + NAD  (cytosol)
   Genes: MDA3824290.1

Aminobenzoate degradation
1. 4-Nitrophenyl phosphate phosphohydrolase, EC 3.1.3.1, 3.1.3.2, 3.1.3.41
   4-Nitrophenyl phosphate + H2O -> PNP + Phosphate  (cytosol)
   Genes: MDA3821247.1 or MDA3823014.1

superpathway of histidine, purine, and pyrimidine biosynthesis
1. (S)-dihydroorotate:quinone oxidoreductase, EC 1.3.3.1, 1.3.5.2
   S-Dihydroorotate + Ubiquinone-8 -> Orotate + Ubiquinol-8  (cytosol)
   Genes: MDA3823057.1

muropeptide degradation
1. L-alanyl-gamma-glutamate epimerase, EC 5.1.1.-, 5.1.1.20
   L-alanine-D-glutamate <-> L-alanine-L-glutamate  (cytosol)
   Genes: MDA3824279.1

sedoheptulose bisphosphate bypass
1. ATP:Sedoheptulose 7-phosphate 1-phosphotransferase, EC 2.7.1.11
   ATP + Sedoheptulose7-phosphate -> ADP + H+ + Sedoheptulose 1,7-bisphosphate  (cytosol)
   Genes: MDA3823722.1 or MDA3821417.1 or MDA3822058.1

enterobacterial common antigen biosynthesis
1. dTDP-4-amino-4,6-dideoxy-D-galactose:2-oxoglutarate aminotransferase, EC 2.6.1.-, 2.6.1.33, 2.6.1.59
   dTDP-4-amino-4,6-dideoxy-D-galactose + 2-Oxoglutarate <-> L-Glutamate + dTDP-4-oxo-6-deoxy-D-glucose  (cytosol)
   Genes: MDA3823486.1

methanogenesis from trimethylamine
1. trimethylamine-corrinoid protein Co-methyltransferase, EC 2.1.1.250
   (CH3)3N + MttC-Proteins + H+ <-> (CH3)2NH + Methylated-MttC-Proteins  (cytosol)
   Genes: MDA3823141.1

thiamine diphosphate biosynthesis I (E. coli)
1. thiamin phosphate synthase, EC 2.5.1.3
   (2R,5Z)-4-methyl-5-[2-(phosphonatooxy)ethylidene]-2,5-dihydro-1,3-thiazole-2-carboxylate + 2 H+ + 4-Amino-2-methyl-5-diphosphomethylpyrimidine -> CO2 + PPi + Thiamine phosphate  (cytosol)
   Genes: MDA3823989.1 or MDA3823991.1

thiazole biosynthesis II (aerobic bacteria)
1. thiazole synthase, EC 2.8.1.10
   C-terminal Gly-Gly residue + 2 H2O + H+ + (2R,5Z)-4-methyl-5-[2-(phosphonatooxy)ethylidene]-2,5-dihydro-1,3-thiazole-2-carboxylate -> 1-deoxy-D-xylulose5-phosphate + Iminoglycine + C-terminal Gly-NH-CH(2)-C(O)SH residue  (cytosol)
   Genes: MDA3823988.1

pyruvate fermentation to acetate and lactate I
1. pyruvate:NAD+ 2-oxidoreductase (CoA-acetylating), EC 1.2.1.-, 1.2.1.M10, 1.2.4.1
   NAD + CoA + Pyruvate -> NADH + CO2 + Acetyl-CoA  (cytosol)
   Genes: MDA3822126.1

methylerythritol phosphate pathway I
1. rxn43581_c0, EC 1.17.7.3
   Oxidized-flavodoxins + H2O + 1-Hydroxy-2-methyl-2-butenyl 4-diphosphate <-> Reduced-flavodoxins + 2 H+ + 2-C-methyl-D-erythritol2-4-cyclodiphosphate  (cytosol)
   Genes: MDA3822895.1

UDP-N-acetyl-beta-L-fucosamine biosynthesis
1. UDP-2-acetamido-2,6-dideoxy-beta-L-talose 2-epimerase, EC 5.1.3.28
   UDP-2-acetamido-2,6-dideoxy-beta-L-talose <-> UDP-2-acetamido-2,6-dideoxy-L-galactose(2-)  (cytosol)
   Genes: MDA3824088.1

lipoate biosynthesis and incorporation III (Bacillus)
1. octanoyl:GcvH transferase, EC 2.3.1.181
   Gcv-H + Octanoyl-ACP <-> N(6)-octanoyl-L-lysine residue + H+ + ACP  (cytosol)
   Genes: MDA3823060.1

glycogen degradation I
1. maltodextrin phosphorylase, EC 2.4.1.1
   Phosphate + Maltotetraose -> Glucose-1-phosphate + Amylotriose  (cytosol)
   Genes: MDA3824313.1 or MDA3822625.1 or MDA3823230.1

Nitrogen metabolism
1. carbamate hydro-lyase, EC 3.5.1.110, 4.2.1.104
   Carbamate + 2 H+ -> CO2 + NH3  (cytosol)

Tryptophan metabolism
1. rxn02989
   2-Amino-3-carboxymuconate semialdehyde -> H2O + Quinolinate  (cytosol)

L-lysine degradation VII
1. RXN-8243
   H2O2 + 2-Oxo-6-aminocaproate -> 5-Aminopentanoate + H2O + CO2  (cytosol)

rubber biosynthesis
1. Farnesyl diphosphate:Isopentenyl diphosphate farnesyl cistransferase, EC 2.5.1.-
   Isopentenyldiphosphate + Farnesyldiphosphate -> trans,trans,cis-Geranylgeranyl diphosphate + PPi + H+  (cytosol)

Biotin metabolism
1. S-Adenosyl-L-methionine:8-amino-7-oxononanoate aminotransferase, EC 2.6.1.62
   8-Amino-7-oxononanoate + S-Adenosyl-L-methionine -> 7-8-Diaminononanoate + S-Adenosyl-4-methylthio-2-oxobutanoate  (cytosol)

pyridoxal 5'-phosphate biosynthesis II
1. pyridoxal 5'-phosphate synthase (glutamine hydrolyzing), EC 4.3.3.6
   L-Glutamine + ribose-5-phosphate + Glyceraldehyde3-phosphate -> 3 H2O + Phosphate + Pyridoxal phosphate + L-Glutamate + H+  (cytosol)

UDP-N-acetylmuramoyl-pentapeptide biosynthesis III (meso-diaminopimelate containing)
1. rxn47267_c0, EC 6.3.2.aa
   ATP + L-Glutamate + UDP-N-acetylmuramoyl-L-alanine -> UDP-N-acetyl-alpha-D-muramoyl-L-alanyl-L-glutamate + ADP + Phosphate + H+  (cytosol)
2. rxn41387_c0, EC 5.1.1.e
   H2O + ATP + UDP-N-acetyl-alpha-D-muramoyl-L-alanyl-L-glutamate -> PPi + AMP + 2 H+ + UDP-N-acetylmuramoyl-L-alanyl-D-glutamate  (cytosol)

L-histidine degradation II
1. N-formimidoyl-L-glutamate iminohydrolase, EC 3.5.3.13
   H2O + N-Formimino-L-glutamate -> N-formyl-L-glutamate + NH3  (cytosol)
2. beta-citryl-L-glutamate hydrolase, EC 3.5.1.68
   H2O + N-formyl-L-glutamate -> L-Glutamate + Formate  (cytosol)

L-histidine degradation V
1. rxn45106_c0, EC 2.6.1.58
   Pyruvate + L-Histidine -> L-Alanine  (cytosol)

mixed acid fermentation
1. phosphate:oxaloacetate carboxy-lyase (phosphorylating), EC 4.1.1.31
   Phosphate + Oxaloacetate -> Phosphoenolpyruvate + H2CO3  (cytosol)